One subsystem of NdisplodereJUm2807 (maureencarey/paradigm), a genome-scale metabolic model of an organism or community that the file does not name: 3 reactions and 2 genes.
The model file names no subsystems; reactions are grouped by the subsystem or pathway that their identifiers have in BiGG, VMH, KEGG or MetaCyc, so a group may be only a fragment of its pathway.

1. C 22 sterol desaturase  NAD
   Ergosta 5 7 24 28 trienol + H+ + NADH + O2 -> Ergosta 5 7 22 24 28 tetraen 3beta ol + 2 H2O + NAD+  (cytosol)
   Genes: NEDG_00599-t36_1-p1

2. Cytochrome P450 lanosterol 14 alpha demethylase  NAD
   2 H+ + Lanosterol + 3 NADH + 3 O2 -> 4 4 dimethylcholesta 8 14 24 trienol + Formate + 4 H2O + 3 NAD+  (cytosol)
   Genes: NEDG_00599-t36_1-p1

3. Acyl CoAergosterol acyltransferase  yeast specific
   0.01 Ergosterol + 0.655 Hexadecenoyl-CoA (n-C16:1CoA) + 0.01 Hexacosanoyl CoA n C260CoA + 0.27 Octadecenoyl-CoA (n-C18:1CoA) + 0.02 Palmitoyl-CoA (n-C16:0CoA) + 0.03 Stearoyl-CoA (n-C18:0CoA) + 0.015 Tetradecanoyl-CoA (n-C14:0CoA) -> CoA + 0.01 Ergosterol ester yeast specific  (cytosol)
   Genes: NEDG_00394-t36_1-p1

Genes: NEDG_00599-t36_1-p1, NEDG_00394-t36_1-p1

Subsystem: Sterol Metabolism